One subsystem of 53345.74 (emmamglass/Bacterial_Pathogens_GENRE_Database), a genome-scale metabolic model of Enterococcus durans: 10 reactions and 9 genes.
The model file names no subsystems; reactions are grouped by the subsystem or pathway that their identifiers have in BiGG, VMH, KEGG or MetaCyc, so a group may be only a fragment of its pathway.
The model names genes by KEGG entries, such as edu:LIU_01160. These are probably homologs, not this organism's own genes.

1. ATP:pantothenate 4'-phosphotransferase, EC 2.7.1.33, 2.7.1.34
   Pantetheine + ATP <-> Phosphopantetheine + ADP + H+  (cytosol)
   Genes: edu:LIU_01160

2. Pantetheine-Phosphate Adenylyltransferase, EC 2.7.7.3
   ATP + Phosphopantetheine -> PPi + Dephospho-CoA  (cytosol)
   Genes: edu:LIU_07160

3. Dephospho-Coa Kinase, EC 2.7.1.24
   Dephospho-CoA + ATP -> CoA + ADP + H+  (cytosol)
   Genes: edu:LIU_09065

4. ATP:pantothenate 4'-phosphotransferase, EC 2.7.1.33
   PAN + ATP <-> 4-phosphopantothenate + ADP + H+  (cytosol)
   Genes: edu:LIU_01160

5. (R)-4'-Phosphopantothenate:L-Cysteine Ligase, EC 6.3.2.5
   4-phosphopantothenate + CTP + L-Cysteine -> PPi + CMP + 2 H+ + (R)-4'-Phosphopantothenoyl-L-cysteine  (cytosol)
   Genes: edu:LIU_04880

6. ATP:pantothenate 4'-phosphotransferase, EC 2.7.1.33
   N-Pantothenoylcysteine + ATP <-> (R)-4'-Phosphopantothenoyl-L-cysteine + ADP + H+  (cytosol)
   Genes: edu:LIU_01160

7. N-[(R)-4'-Phosphopantothenoyl]-L-cysteine carboxy-lyase, EC 4.1.1.36
   (R)-4'-Phosphopantothenoyl-L-cysteine + H+ -> CO2 + Phosphopantetheine  (cytosol)
   Genes: edu:LIU_04875

8. (R)-Pantoate:NADP+ 2-oxidoreductase, EC 1.1.1.169
   Pantoate + NADP <-> 2-Dehydropantoate + NADPH + H+  (cytosol)
   Genes: edu:LIU_04680 or edu:LIU_03400

9. Acetolactate Synthase, EC 2.2.1.6
   2 Pyruvate + H+ -> ALCTT + CO2  (cytosol)
   Genes: edu:LIU_10200

10. CoA:apo-[acyl-carrier-protein] pantetheinephosphotransferase, EC 2.7.8.-, 2.7.8.7
   apo-ACP + CoA <-> Adenosine 3-5-bisphosphate + ACP  (cytosol)
   Genes: edu:LIU_00340

Subsystem: Pantothenate and CoA biosynthesis